One subsystem of filtered-Reactions.tbl (DriesClose/Validation-PaRMMoSaHN), a genome-scale metabolic model of an organism or community that the file does not name: 29 reactions and 9 genes.

reaction | equation | compartment | EC | gene rule | PMID
D-glucose-6-phosphate aldose-ketose-isomerase | D-glucose-6-phosphate ⇌ D-fructose-6-phosphate | cytosol | 5.3.1.9 | HFBJIN_01820 | -
ATP:D-fructose-6-phosphate 1-phosphotransferase | ATP + D-fructose-6-phosphate → H+ + ADP + D-fructose-1,6-bisphosphate | cytosol | 2.7.1.11 | HFBJIN_05430 or HFBJIN_24675 | -
D-fructose-1,6-bisphosphate D-glyceraldehyde-3-phosphate-lyase (glycerone-phosphate-forming) | D-fructose-1,6-bisphosphate ⇌ Glycerone-phosphate + Glyceraldehyde3-phosphate | cytosol | 4.1.2.13, 4.1.2.7 | HFBJIN_09820 or HFBJIN_15810 | -
sn-Glycerol-3-phosphate:NAD+ 2-oxidoreductase | H+ + NADH + Glycerone-phosphate → NAD + Glycerol-3-phosphate | cytosol | 1.1.1.8 | HFBJIN_06405 | -
Sedoheptulose 1,7-bisphosphate D-glyceraldehyde-3-phosphate-lyase | Sedoheptulose 1,7-bisphosphate ⇌ Glycerone-phosphate + D-Erythrose4-phosphate | cytosol | 4.1.2.13, 4.1.2.7 | HFBJIN_09820 or HFBJIN_15810 | -
D-Fructose 1-phosphate D-glyceraldehyde-3-phosphate-lyase | D-fructose-1-phosphate ⇌ Glycerone-phosphate + D-Glyceraldehyde | cytosol | 4.1.2.13, 4.1.2.7 | HFBJIN_09820 or HFBJIN_15810 | -
beta-D-fructose-1,6-bisphosphate D-glyceraldehyde-3-phosphate-lyase (glycerone-phosphate-forming) | 1,6-di-O-phosphonato-beta-D-fructofuranose ⇌ Glycerone-phosphate + Glyceraldehyde3-phosphate | cytosol | 4.1.2.13, 4.1.2.7 | HFBJIN_09820 or HFBJIN_15810 | -
CTP:D-fructose-6-phosphate 1-phosphotransferase | CTP + D-fructose-6-phosphate → H+ + CDP + D-fructose-1,6-bisphosphate | cytosol | 2.7.1.11 | HFBJIN_05430 or HFBJIN_24675 | -
UTP:D-fructose-6-phosphate 1-phosphotransferase | UTP + D-fructose-6-phosphate → H+ + UDP + D-fructose-1,6-bisphosphate | cytosol | 2.7.1.11 | HFBJIN_05430 or HFBJIN_24675 | -
ITP:D-fructose-6-phosphate 1-phosphotransferase | ITP + D-fructose-6-phosphate → H+ + IDP + D-fructose-1,6-bisphosphate | cytosol | 2.7.1.11 | HFBJIN_05430 or HFBJIN_24675 | -
beta-D-Glucose 6-phosphate ketol-isomerase | beta-D-Glucose 6-phosphate ⇌ D-fructose-6-phosphate | cytosol | 5.3.1.9 | HFBJIN_01820 | -
glycerol hydro-lyase (3-hydroxypropanal-forming) | Glycerol → H2O + 3-Hydroxypropanal | cytosol | 4.2.1.30 | HFBJIN_01690 or HFBJIN_03950 | -
Glycerol hydro-lyase | Glycerol → H2O + Lactaldehyde | cytosol | 4.2.1.30 | HFBJIN_01690 or HFBJIN_03950 | -
ATP:Sedoheptulose 7-phosphate 1-phosphotransferase | ATP + Sedoheptulose7-phosphate → H+ + ADP + Sedoheptulose 1,7-bisphosphate | cytosol | 2.7.1.11 | HFBJIN_05430 or HFBJIN_24675 | -
CTP:Sedoheptulose 7-phosphate 1-phosphotransferase | CTP + Sedoheptulose7-phosphate → H+ + CDP + Sedoheptulose 1,7-bisphosphate | cytosol | 2.7.1.11 | HFBJIN_05430 or HFBJIN_24675 | -
UTP:Sedoheptulose 7-phosphate 1-phosphotransferase | UTP + Sedoheptulose7-phosphate → H+ + UDP + Sedoheptulose 1,7-bisphosphate | cytosol | 2.7.1.11 | HFBJIN_05430 or HFBJIN_24675 | -
ITP:Sedoheptulose 7-phosphate 1-phosphotransferase | ITP + Sedoheptulose7-phosphate → H+ + IDP + Sedoheptulose 1,7-bisphosphate | cytosol | 2.7.1.11 | HFBJIN_05430 or HFBJIN_24675 | -
alpha-D-Glucose 6-phosphate ketol-isomerase | D-glucose-6-phosphate ⇌ beta-D-Glucose 6-phosphate | cytosol | 5.3.1.9 | HFBJIN_01820 | -
ATP:D-tagatose-6-phosphate 1-phosphotransferase | ATP + D-Tagatose 6-phosphate → H+ + ADP + D-Tagatose 1,6-biphosphate | cytosol | 2.7.1.11 | HFBJIN_05430 or HFBJIN_09520 or HFBJIN_24675 | -
CTP:D-Tagatose 6-phosphate 1-phosphotransferase | CTP + D-Tagatose 6-phosphate → H+ + CDP + D-Tagatose 1,6-biphosphate | cytosol | 2.7.1.11 | HFBJIN_05430 or HFBJIN_24675 | -
UTP:D-Tagatose 6-phosphate 1-phosphotransferase | UTP + D-Tagatose 6-phosphate → H+ + UDP + D-Tagatose 1,6-biphosphate | cytosol | 2.7.1.11 | HFBJIN_05430 or HFBJIN_24675 | -
ITP:D-Tagatose 6-phosphate 1-phosphotransferase | ITP + D-Tagatose 6-phosphate → H+ + IDP + D-Tagatose 1,6-biphosphate | cytosol | 2.7.1.11 | HFBJIN_05430 or HFBJIN_24675 | -
Glycerol hydro-lyase | Glycerol → H2O + L-Lactaldehyde | cytosol | 4.2.1.30 | HFBJIN_01690 or HFBJIN_03950 | -
Glycerol hydro-lyase | Glycerol → H2O + D-Lactaldehyde | cytosol | 4.2.1.30 | HFBJIN_01690 or HFBJIN_03950 | -
alpha-D-Glucose 6-phosphate ketol-isomerase | 6-O-phosphonato-alpha-D-glucopyranose ⇌ 6-O-phosphonato-beta-D-fructofuranose | cytosol | 5.3.1.9 | HFBJIN_01820 | -
CTP:D-fructose-6-phosphate 1-phosphotransferase | CTP + 6-O-phosphonato-beta-D-fructofuranose → H+ + CDP + 1,6-di-O-phosphonato-beta-D-fructofuranose | cytosol | 2.7.1.11 | HFBJIN_05430 or HFBJIN_24675 | -
UTP:D-fructose-6-phosphate 1-phosphotransferase | UTP + 6-O-phosphonato-beta-D-fructofuranose → H+ + UDP + 1,6-di-O-phosphonato-beta-D-fructofuranose | cytosol | 2.7.1.11 | HFBJIN_05430 or HFBJIN_24675 | -
ITP:D-fructose-6-phosphate 1-phosphotransferase | ITP + 6-O-phosphonato-beta-D-fructofuranose → H+ + IDP + 1,6-di-O-phosphonato-beta-D-fructofuranose | cytosol | 2.7.1.11 | HFBJIN_05430 or HFBJIN_24675 | -
ATP:D-fructose-6-phosphate 1-phosphotransferase | ATP + 6-O-phosphonato-beta-D-fructofuranose → H+ + ADP + 1,6-di-O-phosphonato-beta-D-fructofuranose | cytosol | 2.7.1.11 | HFBJIN_05430 or HFBJIN_24675 | -

Genes: HFBJIN_05430, HFBJIN_24675, HFBJIN_01820, HFBJIN_06405, HFBJIN_01690, HFBJIN_03950, HFBJIN_09820, HFBJIN_15810, HFBJIN_09520

Subsystem: 1,3-propanediol biosynthesis (engineered)